# Fatty acid metabolism - Pikeienuella piscinae
KEGG pathway hdh01212
Organism: Pikeienuella piscinae (Prokaryotes > Bacteria > Alphaproteobacteria > Pikeienuella)
The steps and any description are KEGG's general ones. This genome's genes are matched to them by orthology.
Class: Pathway map

[Fatty acid biosynthesis, elongation (module M00083, complete in this genome)]
1. Acetyl-[acyl-carrier protein] + Malonyl-[acyl-carrier protein] => Acetoacetyl-[acp]. Acetyl-[acyl-carrier protein] + Malonyl-[acyl-carrier protein] <=> Acetoacetyl-[acp] + CO2 + Acyl-carrier protein (R04355, EC 2.3.1.179, 2.3.1.41). Catalysed by 3-oxoacyl-[acyl-carrier-protein] synthase I: fabB (G5B40_13535); 3-oxoacyl-[acyl-carrier-protein] synthase II: fabF (G5B40_03155).
2. Acetoacetyl-[acp] => (3R)-3-Hydroxybutanoyl-[acyl-carrier protein]. (3R)-3-Hydroxybutanoyl-[acyl-carrier protein] + NADP+ <=> Acetoacetyl-[acp] + NADPH + H+ (R04533, EC 1.1.1.100). Catalysed by 3-oxoacyl-[acyl-carrier protein] reductase: fabG (G5B40_03165), G5B40_06745, G5B40_06785, G5B40_07340, G5B40_17180.
3. (3R)-3-Hydroxybutanoyl-[acyl-carrier protein] => But-2-enoyl-[acyl-carrier protein]. (3R)-3-Hydroxybutanoyl-[acyl-carrier protein] <=> But-2-enoyl-[acyl-carrier protein] + H2O (R04428, EC 4.2.1.59). Catalysed by 3-hydroxyacyl-[acyl-carrier protein] dehydratase / trans-2-decenoyl-[acyl-carrier protein] isomerase: fabA (G5B40_13540); 3-hydroxyacyl-[acyl-carrier-protein] dehydratase: fabZ (G5B40_11800).
4. But-2-enoyl-[acyl-carrier protein] => Butyryl-[acp]. Butyryl-[acp] + NAD+ <=> But-2-enoyl-[acyl-carrier protein] + NADH + H+ (R04429, EC 1.3.1.9). Catalysed by enoyl-[acyl-carrier protein] reductase I: fabI (G5B40_01410), fabI (G5B40_04355), G5B40_13530. Alternatively: Butyryl-[acp] + NADP+ <=> But-2-enoyl-[acyl-carrier protein] + NADPH + H+ (R04430, EC 1.3.1.10). Catalysed by enoyl-[acyl-carrier protein] reductase I: fabI, G5B40_13530.
5. Butyryl-[acp] + Malonyl-[acyl-carrier protein] => 3-Oxohexanoyl-[acp]. Butyryl-[acp] + Malonyl-[acyl-carrier protein] <=> 3-Oxohexanoyl-[acp] + CO2 + Acyl-carrier protein (R04952, EC 2.3.1.179, 2.3.1.41). Catalysed by 3-oxoacyl-[acyl-carrier-protein] synthase I: fabB; 3-oxoacyl-[acyl-carrier-protein] synthase II: fabF.
6. 3-Oxohexanoyl-[acp] => (3R)-3-Hydroxyhexanoyl-[acyl-carrier protein]. (3R)-3-Hydroxyhexanoyl-[acyl-carrier protein] + NADP+ <=> 3-Oxohexanoyl-[acp] + NADPH + H+ (R04953, EC 1.1.1.100). Catalysed by 3-oxoacyl-[acyl-carrier protein] reductase: fabG, G5B40_06745, G5B40_06785, G5B40_07340, G5B40_17180.
7. (3R)-3-Hydroxyhexanoyl-[acyl-carrier protein] => trans-Hex-2-enoyl-[acp]. (3R)-3-Hydroxyhexanoyl-[acyl-carrier protein] <=> trans-Hex-2-enoyl-[acp] + H2O (R04954, EC 4.2.1.59). Catalysed by 3-hydroxyacyl-[acyl-carrier protein] dehydratase / trans-2-decenoyl-[acyl-carrier protein] isomerase: fabA; 3-hydroxyacyl-[acyl-carrier-protein] dehydratase: fabZ.
8. trans-Hex-2-enoyl-[acp] => Hexanoyl-[acp]. Hexanoyl-[acp] + NAD+ <=> trans-Hex-2-enoyl-[acp] + NADH + H+ (R04955, EC 1.3.1.9). Catalysed by enoyl-[acyl-carrier protein] reductase I: fabI, G5B40_13530. Alternatively: Hexanoyl-[acp] + NADP+ <=> trans-Hex-2-enoyl-[acp] + NADPH + H+ (R04956, EC 1.3.1.10). Catalysed by enoyl-[acyl-carrier protein] reductase I: fabI, G5B40_13530.
9. Hexanoyl-[acp] + Malonyl-[acyl-carrier protein] => 3-Oxooctanoyl-[acp]. Hexanoyl-[acp] + Malonyl-[acyl-carrier protein] <=> 3-Oxooctanoyl-[acp] + CO2 + Acyl-carrier protein (R04957, EC 2.3.1.179, 2.3.1.41). Catalysed by 3-oxoacyl-[acyl-carrier-protein] synthase I: fabB; 3-oxoacyl-[acyl-carrier-protein] synthase II: fabF.
10. 3-Oxooctanoyl-[acp] => (3R)-3-Hydroxyoctanoyl-[acyl-carrier protein]. (3R)-3-Hydroxyoctanoyl-[acyl-carrier protein] + NADP+ <=> 3-Oxooctanoyl-[acp] + NADPH + H+ (R04536, EC 1.1.1.100). Catalysed by 3-oxoacyl-[acyl-carrier protein] reductase: fabG, G5B40_06745, G5B40_06785, G5B40_07340, G5B40_17180.
11. (3R)-3-Hydroxyoctanoyl-[acyl-carrier protein] => trans-Oct-2-enoyl-[acp]. (3R)-3-Hydroxyoctanoyl-[acyl-carrier protein] <=> trans-Oct-2-enoyl-[acp] + H2O (R04537, EC 4.2.1.59). Catalysed by 3-hydroxyacyl-[acyl-carrier protein] dehydratase / trans-2-decenoyl-[acyl-carrier protein] isomerase: fabA; 3-hydroxyacyl-[acyl-carrier-protein] dehydratase: fabZ.
12. trans-Oct-2-enoyl-[acp] => Octanoyl-[acp]. Octanoyl-[acp] + NAD+ <=> trans-Oct-2-enoyl-[acp] + NADH + H+ (R04958, EC 1.3.1.9). Catalysed by enoyl-[acyl-carrier protein] reductase I: fabI, G5B40_13530. Alternatively: Octanoyl-[acp] + NADP+ <=> trans-Oct-2-enoyl-[acp] + NADPH + H+ (R04959, EC 1.3.1.10). Catalysed by enoyl-[acyl-carrier protein] reductase I: fabI, G5B40_13530.
13. Octanoyl-[acp] + Malonyl-[acyl-carrier protein] => 3-Oxodecanoyl-[acp]. Octanoyl-[acp] + Malonyl-[acyl-carrier protein] <=> 3-Oxodecanoyl-[acp] + CO2 + Acyl-carrier protein (R04960, EC 2.3.1.179, 2.3.1.41). Catalysed by 3-oxoacyl-[acyl-carrier-protein] synthase I: fabB; 3-oxoacyl-[acyl-carrier-protein] synthase II: fabF.
14. 3-Oxodecanoyl-[acp] => (3R)-3-Hydroxydecanoyl-[acyl-carrier protein]. (3R)-3-Hydroxydecanoyl-[acyl-carrier protein] + NADP+ <=> 3-Oxodecanoyl-[acp] + NADPH (R04534, EC 1.1.1.100). Catalysed by 3-oxoacyl-[acyl-carrier protein] reductase: fabG, G5B40_06745, G5B40_06785, G5B40_07340, G5B40_17180.
15. (3R)-3-Hydroxydecanoyl-[acyl-carrier protein] => trans-Dec-2-enoyl-[acp]. (3R)-3-Hydroxydecanoyl-[acyl-carrier protein] <=> trans-Dec-2-enoyl-[acp] + H2O (R04535, EC 4.2.1.59). Catalysed by 3-hydroxyacyl-[acyl-carrier protein] dehydratase / trans-2-decenoyl-[acyl-carrier protein] isomerase: fabA; 3-hydroxyacyl-[acyl-carrier-protein] dehydratase: fabZ.
16. trans-Dec-2-enoyl-[acp] => Decanoyl-[acp]. Decanoyl-[acp] + NAD+ <=> trans-Dec-2-enoyl-[acp] + NADH + H+ (R04961, EC 1.3.1.9). Catalysed by enoyl-[acyl-carrier protein] reductase I: fabI, G5B40_13530. Alternatively: Decanoyl-[acp] + NADP+ <=> trans-Dec-2-enoyl-[acp] + NADPH + H+ (R04962, EC 1.3.1.10). Catalysed by enoyl-[acyl-carrier protein] reductase I: fabI, G5B40_13530.
17. Decanoyl-[acp] + Malonyl-[acyl-carrier protein] => 3-Oxododecanoyl-[acp]. Decanoyl-[acp] + Malonyl-[acyl-carrier protein] <=> 3-Oxododecanoyl-[acp] + CO2 + Acyl-carrier protein (R04963, EC 2.3.1.179, 2.3.1.41). Catalysed by 3-oxoacyl-[acyl-carrier-protein] synthase I: fabB; 3-oxoacyl-[acyl-carrier-protein] synthase II: fabF.
18. 3-Oxododecanoyl-[acp] => (3R)-3-Hydroxydodecanoyl-[acyl-carrier protein]. (3R)-3-Hydroxydodecanoyl-[acyl-carrier protein] + NADP+ <=> 3-Oxododecanoyl-[acp] + NADPH + H+ (R04964, EC 1.1.1.100). Catalysed by 3-oxoacyl-[acyl-carrier protein] reductase: fabG, G5B40_06745, G5B40_06785, G5B40_07340, G5B40_17180.
19. (3R)-3-Hydroxydodecanoyl-[acyl-carrier protein] => trans-Dodec-2-enoyl-[acp]. (3R)-3-Hydroxydodecanoyl-[acyl-carrier protein] <=> trans-Dodec-2-enoyl-[acp] + H2O (R04965, EC 4.2.1.59). Catalysed by 3-hydroxyacyl-[acyl-carrier protein] dehydratase / trans-2-decenoyl-[acyl-carrier protein] isomerase: fabA; 3-hydroxyacyl-[acyl-carrier-protein] dehydratase: fabZ.
20. trans-Dodec-2-enoyl-[acp] => Dodecanoyl-[acyl-carrier protein]. Dodecanoyl-[acyl-carrier protein] + NAD+ <=> trans-Dodec-2-enoyl-[acp] + NADH + H+ (R04724, EC 1.3.1.9). Catalysed by enoyl-[acyl-carrier protein] reductase I: fabI, G5B40_13530. Alternatively: Dodecanoyl-[acyl-carrier protein] + NADP+ <=> trans-Dodec-2-enoyl-[acp] + NADPH + H+ (R04725, EC 1.3.1.10). Catalysed by enoyl-[acyl-carrier protein] reductase I: fabI, G5B40_13530.
21. Dodecanoyl-[acyl-carrier protein] + Malonyl-[acyl-carrier protein] => 3-Oxotetradecanoyl-[acp]. Dodecanoyl-[acyl-carrier protein] + Malonyl-[acyl-carrier protein] <=> 3-Oxotetradecanoyl-[acp] + CO2 + Acyl-carrier protein (R04726, EC 2.3.1.179, 2.3.1.41). Catalysed by 3-oxoacyl-[acyl-carrier-protein] synthase I: fabB; 3-oxoacyl-[acyl-carrier-protein] synthase II: fabF.
22. 3-Oxotetradecanoyl-[acp] => (3R)-3-Hydroxytetradecanoyl-[acyl-carrier protein]. (3R)-3-Hydroxytetradecanoyl-[acyl-carrier protein] + NADP+ <=> 3-Oxotetradecanoyl-[acp] + NADPH + H+ (R04566, EC 1.1.1.100). Catalysed by 3-oxoacyl-[acyl-carrier protein] reductase: fabG, G5B40_06745, G5B40_06785, G5B40_07340, G5B40_17180.
23. (3R)-3-Hydroxytetradecanoyl-[acyl-carrier protein] => trans-Tetradec-2-enoyl-[acp]. (3R)-3-Hydroxytetradecanoyl-[acyl-carrier protein] <=> trans-Tetradec-2-enoyl-[acp] + H2O (R04568, EC 4.2.1.59). Catalysed by 3-hydroxyacyl-[acyl-carrier protein] dehydratase / trans-2-decenoyl-[acyl-carrier protein] isomerase: fabA; 3-hydroxyacyl-[acyl-carrier-protein] dehydratase: fabZ.
24. trans-Tetradec-2-enoyl-[acp] => Tetradecanoyl-[acp]. Tetradecanoyl-[acp] + NAD+ <=> trans-Tetradec-2-enoyl-[acp] + NADH + H+ (R04966, EC 1.3.1.9). Catalysed by enoyl-[acyl-carrier protein] reductase I: fabI, G5B40_13530. Alternatively: Tetradecanoyl-[acp] + NADP+ <=> trans-Tetradec-2-enoyl-[acp] + NADPH + H+ (R04967, EC 1.3.1.10). Catalysed by enoyl-[acyl-carrier protein] reductase I: fabI, G5B40_13530.
25. Tetradecanoyl-[acp] + Malonyl-[acyl-carrier protein] => 3-Oxohexadecanoyl-[acp]. Tetradecanoyl-[acp] + Malonyl-[acyl-carrier protein] <=> 3-Oxohexadecanoyl-[acp] + CO2 + Acyl-carrier protein (R04968, EC 2.3.1.179, 2.3.1.41). Catalysed by 3-oxoacyl-[acyl-carrier-protein] synthase I: fabB; 3-oxoacyl-[acyl-carrier-protein] synthase II: fabF.
26. 3-Oxohexadecanoyl-[acp] => (3R)-3-Hydroxypalmitoyl-[acyl-carrier protein]. (3R)-3-Hydroxypalmitoyl-[acyl-carrier protein] + NADP+ <=> 3-Oxohexadecanoyl-[acp] + NADPH + H+ (R04543, EC 1.1.1.100). Catalysed by 3-oxoacyl-[acyl-carrier protein] reductase: fabG, G5B40_06745, G5B40_06785, G5B40_07340, G5B40_17180.
27. (3R)-3-Hydroxypalmitoyl-[acyl-carrier protein] => trans-Hexadec-2-enoyl-[acp]. (3R)-3-Hydroxypalmitoyl-[acyl-carrier protein] <=> trans-Hexadec-2-enoyl-[acp] + H2O (R04544, EC 4.2.1.59). Catalysed by 3-hydroxyacyl-[acyl-carrier protein] dehydratase / trans-2-decenoyl-[acyl-carrier protein] isomerase: fabA; 3-hydroxyacyl-[acyl-carrier-protein] dehydratase: fabZ.
28. trans-Hexadec-2-enoyl-[acp] => Hexadecanoyl-[acp]. Hexadecanoyl-[acp] + NAD+ <=> trans-Hexadec-2-enoyl-[acp] + NADH + H+ (R04969, EC 1.3.1.9). Catalysed by enoyl-[acyl-carrier protein] reductase I: fabI, G5B40_13530. Alternatively: Hexadecanoyl-[acp] + NADP+ <=> trans-Hexadec-2-enoyl-[acp] + NADPH + H+ (R04970, EC 1.3.1.10). Catalysed by enoyl-[acyl-carrier protein] reductase I: fabI, G5B40_13530.

[beta-Oxidation (module M00087, complete in this genome)]
1. Palmitoyl-CoA => trans-Hexadec-2-enoyl-CoA. Palmitoyl-CoA + FAD <=> trans-Hexadec-2-enoyl-CoA + FADH2 (R01279, EC 1.3.8.7, 1.3.99.-). Catalysed by acyl-CoA dehydrogenase: G5B40_03915, G5B40_05935, G5B40_05945, G5B40_12545, G5B40_13420, G5B40_18140, G5B40_19685; acyl-CoA dehydrogenase: G5B40_00655.
2. trans-Hexadec-2-enoyl-CoA <=> (S)-3-Hydroxyhexadecanoyl-CoA. (S)-3-Hydroxyhexadecanoyl-CoA <=> trans-Hexadec-2-enoyl-CoA + H2O (R04738, EC 4.2.1.17). Catalysed by enoyl-CoA hydratase: G5B40_19600; 3-hydroxyacyl-CoA dehydrogenase / enoyl-CoA hydratase / 3-hydroxybutyryl-CoA epimerase: G5B40_12060, G5B40_12530.
3. (S)-3-Hydroxyhexadecanoyl-CoA <=> 3-Oxopalmitoyl-CoA. (S)-3-Hydroxyhexadecanoyl-CoA + NAD+ <=> 3-Oxopalmitoyl-CoA + NADH + H+ (R04737, EC 1.1.1.35). Catalysed by 3-hydroxyacyl-CoA dehydrogenase / enoyl-CoA hydratase / 3-hydroxybutyryl-CoA epimerase: G5B40_12060, G5B40_12530; 3-hydroxyacyl-CoA dehydrogenase: G5B40_13145, G5B40_15980.
4. 3-Oxopalmitoyl-CoA <=> Tetradecanoyl-CoA + Acetyl-CoA. Reaction R03991. No gene is listed for this step.
5. Tetradecanoyl-CoA => trans-Tetradec-2-enoyl-CoA. Tetradecanoyl-CoA + FAD <=> trans-Tetradec-2-enoyl-CoA + FADH2 (R03990, EC 1.3.8.7, 1.3.99.-). Catalysed by acyl-CoA dehydrogenase: G5B40_03915, G5B40_05935, G5B40_05945, G5B40_12545, G5B40_13420, G5B40_18140, G5B40_19685; acyl-CoA dehydrogenase: G5B40_00655.
6. trans-Tetradec-2-enoyl-CoA <=> (S)-3-Hydroxytetradecanoyl-CoA. (S)-3-Hydroxytetradecanoyl-CoA <=> trans-Tetradec-2-enoyl-CoA + H2O (R04740, EC 4.2.1.17). Catalysed by enoyl-CoA hydratase: G5B40_19600; 3-hydroxyacyl-CoA dehydrogenase / enoyl-CoA hydratase / 3-hydroxybutyryl-CoA epimerase: G5B40_12060, G5B40_12530.
7. (S)-3-Hydroxytetradecanoyl-CoA <=> 3-Oxotetradecanoyl-CoA. (S)-3-Hydroxytetradecanoyl-CoA + NAD+ <=> 3-Oxotetradecanoyl-CoA + NADH (R04739, EC 1.1.1.35). Catalysed by 3-hydroxyacyl-CoA dehydrogenase / enoyl-CoA hydratase / 3-hydroxybutyryl-CoA epimerase: G5B40_12060, G5B40_12530; 3-hydroxyacyl-CoA dehydrogenase: G5B40_13145, G5B40_15980.
8. 3-Oxotetradecanoyl-CoA <=> Lauroyl-CoA + Acetyl-CoA. Reaction R03858. No gene is listed for this step.
9. Lauroyl-CoA => 2-trans-Dodecenoyl-CoA. Lauroyl-CoA + FAD <=> 2-trans-Dodecenoyl-CoA + FADH2 (R03857, EC 1.3.8.7, 1.3.99.-). Catalysed by acyl-CoA dehydrogenase: G5B40_03915, G5B40_05935, G5B40_05945, G5B40_12545, G5B40_13420, G5B40_18140, G5B40_19685; acyl-CoA dehydrogenase: G5B40_00655.
10. 2-trans-Dodecenoyl-CoA <=> (S)-3-Hydroxydodecanoyl-CoA. (S)-3-Hydroxydodecanoyl-CoA <=> 2-trans-Dodecenoyl-CoA + H2O (R04170, EC 4.2.1.17). Catalysed by enoyl-CoA hydratase: G5B40_19600; 3-hydroxyacyl-CoA dehydrogenase / enoyl-CoA hydratase / 3-hydroxybutyryl-CoA epimerase: G5B40_12060, G5B40_12530.
11. (S)-3-Hydroxydodecanoyl-CoA <=> 3-Oxododecanoyl-CoA. (S)-3-Hydroxydodecanoyl-CoA + NAD+ <=> 3-Oxododecanoyl-CoA + NADH + H+ (R04741, EC 1.1.1.35). Catalysed by 3-hydroxyacyl-CoA dehydrogenase / enoyl-CoA hydratase / 3-hydroxybutyryl-CoA epimerase: G5B40_12060, G5B40_12530; 3-hydroxyacyl-CoA dehydrogenase: G5B40_13145, G5B40_15980.
12. 3-Oxododecanoyl-CoA <=> Decanoyl-CoA + Acetyl-CoA. Reaction R04742. No gene is listed for this step.
13. Decanoyl-CoA => trans-Dec-2-enoyl-CoA. Decanoyl-CoA + FAD <=> trans-Dec-2-enoyl-CoA + FADH2 (R04754, EC 1.3.8.7, 1.3.99.-). Catalysed by acyl-CoA dehydrogenase: G5B40_03915, G5B40_05935, G5B40_05945, G5B40_12545, G5B40_13420, G5B40_18140, G5B40_19685; acyl-CoA dehydrogenase: G5B40_00655.
14. trans-Dec-2-enoyl-CoA <=> (S)-Hydroxydecanoyl-CoA. (S)-Hydroxydecanoyl-CoA <=> trans-Dec-2-enoyl-CoA + H2O (R04744, EC 4.2.1.17). Catalysed by enoyl-CoA hydratase: G5B40_19600; 3-hydroxyacyl-CoA dehydrogenase / enoyl-CoA hydratase / 3-hydroxybutyryl-CoA epimerase: G5B40_12060, G5B40_12530.
15. (S)-Hydroxydecanoyl-CoA <=> 3-Oxodecanoyl-CoA. (S)-Hydroxydecanoyl-CoA + NAD+ <=> 3-Oxodecanoyl-CoA + NADH + H+ (R04743, EC 1.1.1.35). Catalysed by 3-hydroxyacyl-CoA dehydrogenase: G5B40_13145, G5B40_15980.
16. 3-Oxodecanoyl-CoA <=> Octanoyl-CoA + Acetyl-CoA. Reaction R03778. No gene is listed for this step.
17. Octanoyl-CoA => trans-Oct-2-enoyl-CoA. Octanoyl-CoA + FAD <=> trans-Oct-2-enoyl-CoA + FADH2 (R03777, EC 1.3.8.7, 1.3.99.-). Catalysed by acyl-CoA dehydrogenase: G5B40_03915, G5B40_05935, G5B40_05945, G5B40_12545, G5B40_13420, G5B40_18140, G5B40_19685; acyl-CoA dehydrogenase: G5B40_00655.
18. trans-Oct-2-enoyl-CoA <=> (S)-3-Hydroxyoctanoyl-CoA. (S)-3-Hydroxyoctanoyl-CoA <=> trans-Oct-2-enoyl-CoA + H2O (R04746, EC 4.2.1.17). Catalysed by enoyl-CoA hydratase: G5B40_19600; 3-hydroxyacyl-CoA dehydrogenase / enoyl-CoA hydratase / 3-hydroxybutyryl-CoA epimerase: G5B40_12060, G5B40_12530.
19. (S)-3-Hydroxyoctanoyl-CoA <=> 3-Oxooctanoyl-CoA. (S)-3-Hydroxyoctanoyl-CoA + NAD+ <=> 3-Oxooctanoyl-CoA + NADH + H+ (R04745, EC 1.1.1.35). Catalysed by 3-hydroxyacyl-CoA dehydrogenase / enoyl-CoA hydratase / 3-hydroxybutyryl-CoA epimerase: G5B40_12060, G5B40_12530; 3-hydroxyacyl-CoA dehydrogenase: G5B40_13145, G5B40_15980.
20. 3-Oxooctanoyl-CoA <=> Hexanoyl-CoA + Acetyl-CoA. Reaction R04747. No gene is listed for this step.
21. Hexanoyl-CoA => trans-Hex-2-enoyl-CoA. Hexanoyl-CoA + FAD <=> trans-Hex-2-enoyl-CoA + FADH2 (R04751, EC 1.3.8.1, 1.3.8.7, 1.3.99.-). Catalysed by butyryl-CoA dehydrogenase: G5B40_11670; acyl-CoA dehydrogenase: G5B40_03915, G5B40_05935, G5B40_05945, G5B40_12545, G5B40_13420, G5B40_18140, G5B40_19685; acyl-CoA dehydrogenase: G5B40_00655.
22. trans-Hex-2-enoyl-CoA <=> (S)-Hydroxyhexanoyl-CoA. (S)-Hydroxyhexanoyl-CoA <=> trans-Hex-2-enoyl-CoA + H2O (R04749, EC 4.2.1.17). Catalysed by enoyl-CoA hydratase: G5B40_19600; 3-hydroxyacyl-CoA dehydrogenase / enoyl-CoA hydratase / 3-hydroxybutyryl-CoA epimerase: G5B40_12060, G5B40_12530.
23. (S)-Hydroxyhexanoyl-CoA <=> 3-Oxohexanoyl-CoA. (S)-Hydroxyhexanoyl-CoA + NAD+ <=> 3-Oxohexanoyl-CoA + NADH + H+ (R04748, EC 1.1.1.35). Catalysed by 3-hydroxyacyl-CoA dehydrogenase / enoyl-CoA hydratase / 3-hydroxybutyryl-CoA epimerase: G5B40_12060, G5B40_12530; 3-hydroxyacyl-CoA dehydrogenase: G5B40_13145, G5B40_15980.
24. 3-Oxohexanoyl-CoA <=> Butanoyl-CoA + Acetyl-CoA. Acetyl-CoA + Butanoyl-CoA <=> CoA + 3-Oxohexanoyl-CoA (R01177, EC 2.3.1.9). Catalysed by acetyl-CoA C-acetyltransferase: G5B40_00445, G5B40_05890, G5B40_10485, G5B40_12055, G5B40_12535, G5B40_13505.
25. Butanoyl-CoA <=> Crotonoyl-CoA. Butanoyl-CoA + FAD <=> FADH2 + Crotonoyl-CoA (R01175, EC 1.3.8.1, 1.3.8.7, 1.3.99.-). Catalysed by butyryl-CoA dehydrogenase: G5B40_11670; acyl-CoA dehydrogenase: G5B40_03915, G5B40_05935, G5B40_05945, G5B40_12545, G5B40_13420, G5B40_18140, G5B40_19685; acyl-CoA dehydrogenase: G5B40_00655.
26. Crotonoyl-CoA <=> (S)-3-Hydroxybutanoyl-CoA. (S)-3-Hydroxybutanoyl-CoA <=> Crotonoyl-CoA + H2O (R03026, EC 4.2.1.17). Catalysed by enoyl-CoA hydratase: G5B40_19600; 3-hydroxyacyl-CoA dehydrogenase / enoyl-CoA hydratase / 3-hydroxybutyryl-CoA epimerase: G5B40_12060, G5B40_12530.
27. (S)-3-Hydroxybutanoyl-CoA <=> Acetoacetyl-CoA. (S)-3-Hydroxybutanoyl-CoA + NAD+ <=> Acetoacetyl-CoA + NADH + H+ (R01975, EC 1.1.1.35). Catalysed by 3-hydroxyacyl-CoA dehydrogenase / enoyl-CoA hydratase / 3-hydroxybutyryl-CoA epimerase: G5B40_12060, G5B40_12530; 3-hydroxyacyl-CoA dehydrogenase: G5B40_13145, G5B40_15980.
28. Acetoacetyl-CoA <=> Acetyl-CoA. 2 Acetyl-CoA <=> CoA + Acetoacetyl-CoA (R00238, EC 2.3.1.9). Catalysed by acetyl-CoA C-acetyltransferase: G5B40_00445, G5B40_05890, G5B40_10485, G5B40_12055, G5B40_12535, G5B40_13505.

[Fatty acid biosynthesis, initiation (module M00082, complete in this genome)]
1. Acetyl-CoA => Malonyl-CoA. ATP + Acetyl-CoA + HCO3- <=> ADP + Orthophosphate + Malonyl-CoA (R00742, EC 6.4.1.2). Catalysed by acetyl-CoA carboxylase, biotin carboxylase subunit: accC (G5B40_03395); acetyl-CoA carboxylase carboxyl transferase subunit alpha: G5B40_08985; acetyl-CoA carboxylase carboxyl transferase subunit beta: G5B40_17715; acetyl-CoA carboxylase biotin carboxyl carrier protein: accB (G5B40_03390), G5B40_06080.
2. Malonyl-CoA => Malonyl-[acyl-carrier protein]. Malonyl-CoA + Acyl-carrier protein <=> CoA + Malonyl-[acyl-carrier protein] (R01626, EC 2.3.1.39). Catalysed by [acyl-carrier-protein] S-malonyltransferase: fabD (G5B40_03170).
3. From the substrate of step 1: Acetyl-CoA => Acetyl-[acyl-carrier protein]. Reaction R01624. No gene is listed for this step.
4. Acetyl-[acyl-carrier protein] + Malonyl-[acyl-carrier protein] => Acetoacetyl-[acp]. Reaction R04355 (fabB, fabF), as in step 1 of module M00083.
Alternative to steps 3-4: Acetyl-CoA + Malonyl-[acyl-carrier protein] => Acetoacetyl-[acp]. Acetyl-CoA + Malonyl-[acyl-carrier protein] <=> Acetoacetyl-[acp] + CoA + CO2 (R10707, EC 2.3.1.180). Catalysed by 3-oxoacyl-[acyl-carrier-protein] synthase III: G5B40_06855.

[Further reactions]
Hexadecanoic acid => Palmitoyl-CoA. ATP + Hexadecanoic acid + CoA <=> AMP + Palmitoyl-CoA + Diphosphate (R01280, EC 6.2.1.3). Catalysed by long-chain-fatty-acid---CoA ligase: G5B40_11990, G5B40_20060.
Hexadecanoyl-[acp] => 3-Oxostearoyl-[acp]. Hexadecanoyl-[acp] + Malonyl-[acyl-carrier protein] <=> 3-Oxostearoyl-[acp] + Acyl-carrier protein + CO2 (R07762, EC 2.3.1.179, 2.3.1.41). Catalysed by 3-oxoacyl-[acyl-carrier-protein] synthase I: fabB; 3-oxoacyl-[acyl-carrier-protein] synthase II: fabF.
3-Oxostearoyl-[acp] => (3R)-3-Hydroxyoctadecanoyl-[acyl-carrier protein]. 3-Oxostearoyl-[acp] + NADPH + H+ <=> (3R)-3-Hydroxyoctadecanoyl-[acyl-carrier protein] + NADP+ (R07763, EC 1.1.1.100). Catalysed by 3-oxoacyl-[acyl-carrier protein] reductase: fabG, G5B40_06745, G5B40_06785, G5B40_07340, G5B40_17180.
(3R)-3-Hydroxyoctadecanoyl-[acyl-carrier protein] => (2E)-Octadecenoyl-[acp]. (3R)-3-Hydroxyoctadecanoyl-[acyl-carrier protein] <=> (2E)-Octadecenoyl-[acp] + H2O (R07764, EC 2.3.1.-, 4.2.1.-). Catalysed by 3-hydroxyacyl-[acyl-carrier-protein] dehydratase: fabZ.
(2E)-Octadecenoyl-[acp] => Octadecanoyl-[acyl-carrier protein]. (2E)-Octadecenoyl-[acp] + NADH + H+ <=> Octadecanoyl-[acyl-carrier protein] + NAD+ (R07765, EC 1.3.1.9). Catalysed by enoyl-[acyl-carrier protein] reductase I: fabI, G5B40_13530.

[Modules complete in this genome]
beta-Oxidation, acyl-CoA synthesis (M00086)
Fatty acid biosynthesis, initiation (M00082)
Fatty acid biosynthesis, elongation (M00083)
beta-Oxidation (M00087)
